peptidoglycan biosynthesis IV (Enterococcus faecium) in [Ruminococcus] lactaris ATCC 29176
Subsystem of Generated by homology with MetaCyc database (JunGeng/Microbiota-D3), a genome-scale metabolic model of [Ruminococcus] lactaris ATCC 29176. It holds 3 reactions and 3 genes.

1. UDP-N-acetylmuramoyl-L-alanyl-D-glutamyl-meso-2,6-diaminopimelyl-D-alanyl-D-alanine:di-trans,poly-cis-undecaprenyl phosphate phospho-N-acetylmuramoyl-pentapeptide-transferase (RXN-8975), EC 2.7.8.13
   UDP-N-acetyl-alpha-D-muramoyl-L-alanyl-gamma-D-glutamyl-L-lysyl-D-alanyl-D-alanine + di-trans,octa-cis-undecaprenyl phosphate <=> undecaprenyl-diphospho-N-acetylmuramoyl-L-alanyl-gamma-D-glutamyl-L-lysyl- D-alanyl-D-alanine + UMP  (system)
   Genes: mraY

2. UDP-N-acetylglucosamine--N-acetylmuramyl-(pentapeptide) pyrophosphoryl-undecaprenol N-acetylglucosamine transferase (RXN-8976), EC 2.4.1.227
   undecaprenyl-diphospho-N-acetylmuramoyl-L-alanyl-gamma-D-glutamyl-L-lysyl- D-alanyl-D-alanine + UDP-N-acetyl-alpha-D-glucosamine => ditrans,octacis-undecaprenyldiphospho-N-acetyl-(N-acetyl-beta-D-glucosaminyl)muramoyl-L-alanyl-gamma-D-glutamyl-L-lysyl-D-alanyl-D-alanine + H+ + UDP  (system)
   Genes: NQ541_RS00115

3. peptidoglycan D,D transpeptidase (RXN-11351), EC 3.4.16.4
   2 a peptidoglycan dimer (E. faeciums) + H+ => a peptidoglycan tetramer with a D,D cross-link (Enterococcus faecium) + D-alanine  (system)
   Genes: NQ541_RS07850

Genes: NQ541_RS00115, mraY, NQ541_RS07850